AGORA2 Staphylococcus epidermidis A487: Peptide metabolism
Organism: Staphylococcus epidermidis A487
18 reactions and 3 genes.

- L-alanyl-L-aspartate + H2O <=> L-alanine + L-aspartate in the cytosol. Hydrolysis of L-alanyl-L-aspartate (EC 3.4.11.23), encoded by SEA486_RS07050 or SEA486_RS02550 or SEA486_RS05355.
- L-alanyl-L-glutamine + H2O <=> L-alanine + L-glutamine in the cytosol. Hydrolysis of L-alanyl-L-glutamine (EC 3.4.11.23), encoded by SEA486_RS07050 or SEA486_RS02550 or SEA486_RS05355.
- L-alanyl-L-glutamate + H2O <=> L-alanine + L-glutamate in the cytosol. Hydrolysis of L-alanyl-L-glutamate (EC 3.4.11.23), encoded by SEA486_RS07050 or SEA486_RS02550 or SEA486_RS05355.
- L-alanylglycine + H2O <=> L-alanine + Glycine in the cytosol. Hydrolysis of L-alanylglycine (EC 3.4.11.23), encoded by SEA486_RS07050 or SEA486_RS02550 or SEA486_RS05355.
- L-alanyl-L-histidine + H2O <=> L-alanine + L-histidine in the cytosol. Hydrolysis of L-alanyl-L-histidine (EC 3.4.11.23), encoded by SEA486_RS07050 or SEA486_RS02550 or SEA486_RS05355.
- L-alanyl-L-leucine + H2O <=> L-alanine + L-leucine in the cytosol. Hydrolysis of L-alanyl-L-leucine (EC 3.4.11.23), encoded by SEA486_RS07050 or SEA486_RS02550 or SEA486_RS05355.
- L-alanyl-L-threonine + H2O <=> L-alanine + L-threonine in the cytosol. Hydrolysis of L-alanyl-L-threonine (EC 3.4.11.23), encoded by SEA486_RS07050 or SEA486_RS02550 or SEA486_RS05355.
- H2O + L-methionyl-L-alanine <=> L-alanine + L-methionine in the cytosol. Hydrolysis of L-methionyl-L-alanine (EC 3.4.11.23), encoded by SEA486_RS07050 or SEA486_RS02550 or SEA486_RS05355.
- Glycyl-L-methionine + H2O <=> Glycine + L-methionine in the cytosol. Hydrolysis of Glycyl-L-methionine (EC 3.4.11.23), encoded by SEA486_RS07050 or SEA486_RS02550 or SEA486_RS05355.
- Glycyl-L-asparagine + H2O <=> L-asparagine + Glycine in the cytosol. Hydrolysis of Glycyl-L-asparagine (EC 3.4.11.23), encoded by SEA486_RS07050 or SEA486_RS02550 or SEA486_RS05355.
- Glycyl-L-aspartate + H2O <=> L-aspartate + Glycine in the cytosol. Hydrolysis of Glycyl-L-aspartate (EC 3.4.11.23), encoded by SEA486_RS07050 or SEA486_RS02550 or SEA486_RS05355.
- Glycyl-L-glutamine + H2O <=> L-glutamine + Glycine in the cytosol. Hydrolysis of Glycyl-L-glutamine (EC 3.4.11.23), encoded by SEA486_RS07050 or SEA486_RS02550 or SEA486_RS05355.
- Glycyl-L-glutamate + H2O <=> L-glutamate + Glycine in the cytosol. Hydrolysis of Glycyl-L-glutamate (EC 3.4.11.23), encoded by SEA486_RS07050 or SEA486_RS02550 or SEA486_RS05355.
- Glycylleucine + H2O <=> Glycine + L-leucine in the cytosol. Hydrolysis of Glycylleucine (EC 3.4.11.2), encoded by SEA486_RS07050 or SEA486_RS02550 or SEA486_RS05355.
- Glycylphenylalanine + H2O <=> Glycine + L-phenylalanine in the cytosol. Hydrolysis of Glycylphenylalanine (EC 3.4.11.2), encoded by SEA486_RS07050 or SEA486_RS02550 or SEA486_RS05355.
- Glycylproline + H2O <=> Glycine + L-proline in the cytosol. Hydrolysis of Prolylglycine (EC 3.4.13.18), encoded by SEA486_RS07050 or SEA486_RS02550 or SEA486_RS05355.
- Glycyl-L-tyrosine + H2O <=> Glycine + L-tyrosine in the cytosol. Hydrolysis of Glycyl-L-tyrosine (EC 3.4.11.23), encoded by SEA486_RS07050 or SEA486_RS02550 or SEA486_RS05355.
- Gly-Cys + H2O => L-cysteine + Glycine in the cytosol. Gly-Cys aminopeptidase, encoded by SEA486_RS07050 or SEA486_RS02550 or SEA486_RS05355.

Genes: SEA486_RS07050, SEA486_RS02550, SEA486_RS05355